GDP-mannose biosynthesis in an organism or community that the file does not name
Subsystem of filtered-Reactions.tbl (DriesClose/Validation-PaRMMoSaHN), a genome-scale metabolic model of an organism or community that the file does not name. It holds 7 reactions and 3 genes.

- D-glucose-6-phosphate <-> D-fructose-6-phosphate in the cytosol. D-glucose-6-phosphate aldose-ketose-isomerase (EC 5.3.1.9), encoded by HFBJIN_01820. KEGG R00771; MetaNetX MNXR106678.
- D-mannose-6-phosphate <-> D-fructose-6-phosphate in the cytosol. D-mannose-6-phosphate aldose-ketose-isomerase (EC 5.3.1.8), encoded by HFBJIN_05420. KEGG R00772; MetaNetX MNXR106679.
- beta-D-Glucose 6-phosphate <-> D-fructose-6-phosphate in the cytosol. beta-D-Glucose 6-phosphate ketol-isomerase (EC 5.3.1.9), encoded by HFBJIN_01820.
- D-mannose-6-phosphate <-> D-Mannose1-phosphate in the cytosol. D-Mannose 6-phosphate 1,6-phosphomutase (EC 5.4.2.8, 2.7.5.7), encoded by HFBJIN_05355. KEGG R01818; MetaNetX MNXR101729.
- D-glucose-6-phosphate <-> beta-D-Glucose 6-phosphate in the cytosol. alpha-D-Glucose 6-phosphate ketol-isomerase (EC 5.3.1.9), encoded by HFBJIN_01820.
- D-mannose-6-phosphate <-> 6-O-phosphonato-beta-D-fructofuranose in the cytosol. D-mannose-6-phosphate aldose-ketose-isomerase (EC 5.3.1.8), encoded by HFBJIN_05420.
- 6-O-phosphonato-alpha-D-glucopyranose <-> 6-O-phosphonato-beta-D-fructofuranose in the cytosol. alpha-D-Glucose 6-phosphate ketol-isomerase (EC 5.3.1.9), encoded by HFBJIN_01820.